Model Exported from COBRA Toolbox (hongzhonglu/yeast_GEM_multi_omics_analysis): Glycolysis / gluconeogenesis
Organism: Saccharomyces cerevisiae S288C
24 reactions and 41 genes.

1. mitochondrial alcohol dehydrogenase
   acetaldehyde + H+ + NADH -> ethanol + NAD  (cytoplasm)
   Genes: ADH4 [YGL256W] or ADH3 [YMR083W]

2. aldehyde dehydrogenase (acetylaldehyde, NAD)
   acetaldehyde + H2O + NAD -> acetate + 2 H+ + NADH  (cytoplasm)
   Genes: ALD4 [YOR374W]

3. D-fructose 1-phosphate D-glyceraldehyde-3-phosphate-lyase
   D-fructose 1-phosphate <-> D-glyceraldehyde + dihydroxyacetone phosphate  (cytoplasm)
   Genes: FBA1 [YKL060C]

4. fructose-bisphosphate aldolase
   D-fructose 1,6-bisphosphate <-> dihydroxyacetone phosphate + glyceraldehyde 3-phosphate  (cytoplasm)
   Genes: FBA1 [YKL060C]

5. sedoheptulose 1,7-bisphosphate D-glyceraldehyde-3-phosphate-lyase
   sedoheptulose 1,7-bisphosphate <-> D-erythrose 4-phosphate + dihydroxyacetone phosphate  (cytoplasm)
   Genes: FBA1 [YKL060C]

6. triose-phosphate isomerase
   dihydroxyacetone phosphate <-> glyceraldehyde 3-phosphate  (cytoplasm)
   Genes: TPI1 [YDR050C]

7. glyceraldehyde-3-phosphate dehydrogenase
   glyceraldehyde 3-phosphate + NAD + phosphate <-> 1,3-bisphospho-D-glycerate + H+ + NADH  (cytoplasm)
   Genes: TDH3 [YGR192C] or TDH1 [YJL052W] or TDH2 [YJR009C]

8. diphosphoglyceromutase
   1,3-bisphospho-D-glycerate <-> 2,3-bisphospho-D-glyceric acid + H+  (cytoplasm)
   Genes: GPM1 [YKL152C]

9. phosphoglycerate kinase
   1,3-bisphospho-D-glycerate + ADP <-> 3-phosphonato-D-glycerate(3-) + ATP  (cytoplasm)
   Genes: PGK1 [YCR012W]

10. phosphoglycerate mutase
   3-phosphonato-D-glycerate(3-) <-> 2-phospho-D-glyceric acid  (cytoplasm)
   Genes: YOR283W or GPM1 [YKL152C]

11. enolase
   2-phospho-D-glyceric acid <-> H2O + phosphoenolpyruvate  (cytoplasm)
   Genes: ERR2 [YPL281C] or ENO1 [YGR254W] or ENO2 [YHR174W] or ERR3 [YMR323W] or ERR1 [YOR393W]

12. pyruvate kinase
   ADP + H+ + phosphoenolpyruvate -> ATP + pyruvate  (cytoplasm)
   Genes: CDC19 [YAL038W] or PYK2 [YOR347C]

13. pyruvate decarboxylase
   H+ + pyruvate -> acetaldehyde + CO2  (cytoplasm)
   Genes: PDC6 [YGR087C] or PDC1 [YLR044C] or PDC5 [YLR134W]

14. aldehyde dehydrogenase (acetaldehyde, NADP)
   acetaldehyde + H2O + NADP(+) -> acetate + 2 H+ + NADPH  (cytoplasm)
   Genes: ALD6 [YPL061W]

15. pyruvate decarboxylase (acetoin-forming)
   acetaldehyde + H+ + pyruvate -> (R)-acetoin + CO2  (cytoplasm)
   Genes: PDC6 [YGR087C] or PDC1 [YLR044C] or PDC5 [YLR134W]

16. alcohol dehydrogenase, (acetaldehyde to ethanol)
   acetaldehyde + H+ + NADH -> ethanol + NAD  (cytoplasm)
   Genes: ADH5 [YBR145W] or ADH1 [YOL086C]

17. acetaldehyde dehydrogenase
   acetaldehyde + H2O + NAD -> acetate + 2 H+ + NADH  (cytoplasm)
   Genes: HFD1 [YMR110C] or ALD2 [YMR170C] or ALD5 [YER073W] or ALD4 [YOR374W]
   Note: MetaNetX ID curated (PR #220) | KEGG ID curated (PR #220) | model.S(601,851) curated (PR #222)

18. fructose-bisphosphatase
   D-fructose 1,6-bisphosphate + H2O -> D-fructose 6-phosphate + phosphate  (cytoplasm)
   Genes: FBP1 [YLR377C]
   Note: alternative MetaNetX ID MNXR144209 (PR #220)

19. glucose-6-phosphate isomerase
   D-glucose 6-phosphate <-> D-fructose 6-phosphate  (cytoplasm)
   Genes: PGI1 [YBR196C]
   Note: alternative MetaNetX ID MNXR130328 (PR #220)

20. hexokinase (D-fructose:ATP)
   ATP + D-fructose -> ADP + D-fructose 6-phosphate + H+  (cytoplasm)
   Genes: NGK1 [YLR446W] or HXK1 [YFR053C] or HXK2 [YGL253W]

21. hexokinase (D-glucose:ATP)
   ATP + D-glucose -> ADP + D-glucose 6-phosphate + H+  (cytoplasm)
   Genes: NGK1 [YLR446W] or GLK1 [YCL040W] or HXK1 [YFR053C] or HXK2 [YGL253W] or EMI2 [YDR516C]

22. hexokinase (D-mannose:ATP)
   ATP + D-mannose -> ADP + D-mannose 6-phosphate + H+  (cytoplasm)
   Genes: NGK1 [YLR446W] or HXK1 [YFR053C] or HXK2 [YGL253W]

23. phosphofructokinase (s7p)
   ATP + sedoheptulose 7-phosphate -> ADP + H+ + sedoheptulose 1,7-bisphosphate  (cytoplasm)
   Genes: PFK1 [YGR240C] and PFK2 [YMR205C]

24. pyruvate dehydrogenase
   CoA + NAD + pyruvate -> acetyl-CoA + CO2 + NADH  (cytoplasm)
   Genes: PDB1 [YBR221C] and PDA1 [YER178W] and LPD1 [YFL018C] and PDX1 [YGR193C] and LAT1 [YNL071W]